AGORA2 Bifidobacterium mongoliense DSM 21395: Butanoate metabolism
Organism: Bifidobacterium mongoliense DSM 21395
4 reactions and 4 genes.

1. acetolactate decarboxylase (ACLDC), EC 4.1.1.5
   (S)-2-Acetolactate + H+ -> (R)-Acetoin + CO2  (cytosol)
   Genes: g.239961.CDS.867

2. R R butanediol dehydrogenase (BTDD_RR), EC 1.1.1.4
   R R 2 3 Butanediol + NAD+ <-> (R)-Acetoin + H+ + NADH  (cytosol)
   Genes: g.239961.CDS.969

3. acetoacetyl-CoA reductase reversible (PHPB2i)
   Acetoacetyl-CoA + H+ + NADPH -> (S)-3-hydroxybutanoyl-CoA(4-) + NADP+  (cytosol)
   Genes: g.239961.CDS.1026 or g.239961.CDS.1026

4. succinate-semialdehyde dehydrogenase (NAD), reversible (SSALxr), EC 1.2.1.16, 1.2.1.24
   H2O + NAD+ + Succinic semialdehyde <-> 2 H+ + NADH + Succinate  (cytosol)
   Genes: g.239961.CDS.1549